One subsystem of AGORA2 Enterobacter nov ERR2221350, a genome-scale metabolic model of Enterobacter nov ERR2221350, version 2.01: 7 reactions and 8 genes.

- Acetyl-CoA + L-glutamate -> N-acetyl-L-glutamate(2-) + CoA + H+ in the cytosol. N-acetylglutamate synthase (EC 2.3.1.1), encoded by ERR2221350.contigs.RAST.CDS.3150.
- N(2)-acetyl-L-ornithine + H2O <-> Acetate + Ornithine in the cytosol. Acetylornithine deacetylase, reversible (EC 3.5.1.14, 3.5.1.16), encoded by ERR2221350.contigs.RAST.CDS.1905 or ERR2221350.contigs.RAST.CDS.6071 or ERR2221350.contigs.RAST.CDS.2572.
- Carbamoyl phosphate + Ornithine <-> L-citrulline + H+ + phosphate in the cytosol. ornithine carbamoyltransferase (EC 2.1.3.3), encoded by ERR2221350.contigs.RAST.CDS.5968.
- H+ + Ornithine -> CO2 + Putrescine in the cytosol. Ornithine Decarboxylase (EC 4.1.1.17), encoded by ERR2221350.contigs.RAST.CDS.439.
- S-Adenosylmethioninamine + Putrescine -> 5-Methylthioadenosine + H+ + Spermidine in the cytosol. Spermidine Synthase (EC 2.5.1.16), encoded by ERR2221350.contigs.RAST.CDS.2689.
- 2-acetamido-5-oxopentanoate + NADP+ + phosphate <-> N-acetyl-L-gamma-glutamyl phosphate(3-) + H+ + NADPH in the cytosol. N-acetyl-g-glutamyl-phosphate reductase (EC 1.2.1.38), encoded by ERR2221350.contigs.RAST.CDS.2573.
- L-Glutamate 5-semialdehyde -> 1-Pyrroline-5-carboxylate + H2O + H+ in the cytosol. L-Glutamate 5-Semialdehyde Dehydratase (Spontaneous), no gene assigned.

Subsystem: Urea cycle